Cardiolipin Biosynthesis CL(20:3(11Z,14Z,17Z)/20:3(11Z,14Z,17Z)/18:0/18:1(9Z)) (SMP0248631)

Organism: Homo sapiens
Category: Metabolite Pathway / Metabolic

Description:
Cardiolipin (CL) is an important component of the inner mitochondrial membrane where it constitutes about 20% of the total lipid composition. It is essential for the optimal function of numerous enzymes that are involved in mitochondrial energy metabolism (Wikipedia). Cardiolipin biosynthesis occurs mainly in the mitochondria, but there also exists an alternative synthesis route for CDP-diacylglycerol that takes place in the endoplasmic reticulum. This second route may supplement this pathway. All membrane-localized enzymes are coloured dark green in the image. First, dihydroxyacetone phosphate (or glycerone phosphate) from glycolysis is used by the cytosolic enzyme glycerol-3-phosphate dehydrogenase [NAD(+)] to synthesize sn-glycerol 3-phosphate. Second, the mitochondrial outer membrane enzyme glycerol-3-phosphate acyltransferase esterifies an acyl-group to the sn-1 position of sn-glycerol 3-phosphate to form 1-acyl-sn-glycerol 3-phosphate (lysophosphatidic acid or LPA). Third, the enzyme 1-acyl-sn-glycerol-3-phosphate acyltransferase converts LPA into phosphatidic acid (PA or 1,2-diacyl-sn-glycerol 3-phosphate) by esterifying an acyl-group to the sn-2 position of the glycerol backbone. PA is then transferred to the inner mitochondrial membrane to continue cardiolipin synthesis. Fourth, magnesium-dependent phosphatidate cytidylyltransferase catalyzes the conversion of PA into CDP-diacylglycerol. Fifth, CDP-diacylglycerol--glycerol-3-phosphate 3-phosphatidyltransferase synthesizes phosphatidylglycerophosphate (PGP). Sixth, phosphatidylglycerophosphatase and protein-tyrosine phosphatase dephosphorylates PGP to form phosphatidylglycerol (PG). Last, cardiolipin synthase catalyzes the synthesis of cardiolipin by transferring a phosphatidyl group from a second CDP-diacylglycerol to PG. It requires a divalent metal cation cofactor.

Reactions among these elements:
1. Dihydroxyacetone phosphate + NADH => Glycerol 3-phosphate + NAD; enzyme: Glycerol-3-phosphate dehydrogenase [NAD(+)], cytoplasmic (GPD1)

Proteins:
Glycerol-3-phosphate dehydrogenase [NAD(+)], cytoplasmic (GPD1, P21695); 1-Acyl-sn-glycerol-3-phosphate acyltransferase epsilon (AGPAT5, Q9NUQ2); Phosphatidate cytidylyltransferase 2 (CDS2, O95674); CDP-diacylglycerol--glycerol-3-phosphate 3-phosphatidyltransferase, mitochondrial (PGS1, Q32NB8); Phosphatidylglycerophosphatase and protein-tyrosine phosphatase 1 (PTPMT1, Q8WUK0); Cardiolipin synthase (CRLS1, Q9UJA2); Glycerol-3-phosphate acyltransferase

Genes in the diagram:
GPAM

Metabolites:
CDP-DG(18:0/18:1(9Z)); Coenzyme A; Cytidine monophosphate; Cytidine triphosphate; Dihydroxyacetone phosphate; Eicosatrienoyl-CoA; Glycerol 3-phosphate; Hydrogen Ion; NAD; NADH; PG(16:0/16:0); Phosphate; Pyrophosphate; Water

References:
PMID 16678169, PMID 21173190, PMID 22409430, PMID 16460752, PMID 24549054, PMID 7772607, PMID 14702039, PMID 17974005